# Cardiolipin Biosynthesis CL(20:2(11Z,14Z)/18:1(9Z)/14:0/22:6(4Z,7Z,10Z,13Z,16Z,19Z)) (SMP0698810)

Organism: Rattus norvegicus
Category: Metabolite Pathway / Metabolic
Propagated by homology from SMP024

## Description
Cardiolipin (CL) is an important component of the inner mitochondrial membrane where it constitutes about 20% of the total lipid composition. It is essential for the optimal function of numerous enzymes that are involved in mitochondrial energy metabolism (Wikipedia). Cardiolipin biosynthesis occurs mainly in the mitochondria, but there also exists an alternative synthesis route for CDP-diacylglycerol that takes place in the endoplasmic reticulum. This second route may supplement this pathway. All membrane-localized enzymes are coloured dark green in the image. First, dihydroxyacetone phosphate (or glycerone phosphate) from glycolysis is used by the cytosolic enzyme glycerol-3-phosphate dehydrogenase [NAD(+)] to synthesize sn-glycerol 3-phosphate. Second, the mitochondrial outer membrane enzyme glycerol-3-phosphate acyltransferase esterifies an acyl-group to the sn-1 position of sn-glycerol 3-phosphate to form 1-acyl-sn-glycerol 3-phosphate (lysophosphatidic acid or LPA). Third, the enzyme 1-acyl-sn-glycerol-3-phosphate acyltransferase converts LPA into phosphatidic acid (PA or 1,2-diacyl-sn-glycerol 3-phosphate) by esterifying an acyl-group to the sn-2 position of the glycerol backbone. PA is then transferred to the inner mitochondrial membrane to continue cardiolipin synthesis. Fourth, magnesium-dependent phosphatidate cytidylyltransferase catalyzes the conversion of PA into CDP-diacylglycerol. Fifth, CDP-diacylglycerol--glycerol-3-phosphate 3-phosphatidyltransferase synthesizes phosphatidylglycerophosphate (PGP). Sixth, phosphatidylglycerophosphatase and protein-tyrosine phosphatase dephosphorylates PGP to form phosphatidylglycerol (PG). Last, cardiolipin synthase catalyzes the synthesis of cardiolipin by transferring a phosphatidyl group from a second CDP-diacylglycerol to PG. It requires a divalent metal cation cofactor.

## References
PMID 15057822, PMID 22673903, PMID 15489334, PMID 15632090